One subsystem of ecoli_k12 (kshitijtandon/fisabio-gapseq-workshop), a genome-scale metabolic model of an organism or community that the file does not name: 13 reactions and 6 genes.

1. sucrose:phosphate alpha-D-glucosyltransferase, EC 2.4.1.7
   Phosphate + Sucrose => Glucose-1-phosphate + D-Fructose  (cytosol)
   Genes: NP_415825.4

2. ATP:D-fructose 6-phosphotransferase, EC 2.7.1.4
   ATP + D-Fructose => H+ + ADP + D-fructose-6-phosphate  (cytosol)
   Genes: NP_414928.2 or NP_415637.1

3. D-glucose-6-phosphate aldose-ketose-isomerase, EC 5.3.1.9
   D-glucose-6-phosphate <=> D-fructose-6-phosphate  (cytosol)
   Genes: NP_418449.1

4. beta-D-Glucose 6-phosphate ketol-isomerase, EC 5.3.1.9
   beta-D-Glucose 6-phosphate <=> D-fructose-6-phosphate  (cytosol)
   Genes: NP_418449.1

5. ATP:D-fructose 6-phosphotransferase, EC 2.7.1.4
   ATP + D-Fructose => H+ + ADP + 6-O-phosphonato-beta-D-fructofuranose  (cytosol)
   Genes: NP_414928.2 or NP_415637.1

6. alpha-D-Glucose 6-phosphate ketol-isomerase, EC 5.3.1.9
   6-O-phosphonato-alpha-D-glucopyranose <=> 6-O-phosphonato-beta-D-fructofuranose  (cytosol)
   Genes: NP_418449.1

7. alpha-D-Glucose 1-phosphate 1,6-phosphomutase, EC 5.4.2.2, 2.7.5.1
   Glucose-1-phosphate <=> D-glucose-6-phosphate  (cytosol)
   Genes: NP_416552.1

8. alpha-D-Glucose 6-phosphate ketol-isomerase, EC 5.3.1.9
   D-glucose-6-phosphate <=> beta-D-Glucose 6-phosphate  (cytosol)
   Genes: NP_418449.1

9. alpha-D-glucose 1,6-phosphomutase, EC 5.4.2.2, 2.7.5.1
   Glucose-1-phosphate <=> beta-D-Glucose 6-phosphate  (cytosol)
   Genes: NP_416552.1

10. D-Ribose 1,5-phosphomutase, EC 5.4.2.7, 2.7.5.6
   Ribose 1-phosphate <=> ribose-5-phosphate  (cytosol)
   Genes: NP_416552.1 or NP_418800.1

11. alpha-D-Hexose 1-phosphate 1,6-phosphomutase, EC 5.4.2.2, 2.7.5.1
   alpha-D-Hexose 1-phosphate <=> alpha-D-Hexose 6-phosphate  (cytosol)
   Genes: NP_416552.1

12. D-Ribose 1,5-phosphomutase, EC 5.4.2.7, 2.7.5.6
   Ribose 1-phosphate <=> alpha-D-Ribose 5-phosphate  (cytosol)
   Genes: NP_416552.1 or NP_418800.1

13. ATP:D-fructose 6-phosphotransferase, EC 2.7.1.4
   ATP + FRUCTOSE => H+ + ADP + 6-O-phosphonato-beta-D-fructofuranose  (cytosol)
   Genes: NP_414928.2 or NP_415637.1

Genes: NP_414928.2, NP_415637.1, NP_418449.1, NP_415825.4, NP_416552.1, NP_418800.1

Subsystem: sucrose degradation IV (sucrose phosphorylase)